CoA synthesis in Leuconostoc gelidum JB7
Subsystem of AGORA2 Leuconostoc gelidum JB7, a genome-scale metabolic model of Leuconostoc gelidum JB7, version 2.01. It holds 10 reactions and 9 genes.
Reactions are grouped by the subsystem they have in other AGORA2 strains.

1. 2 dehydropantoate formaldehyde lyase 3 methyl 2 oxobutanoate forming (2DHPL)
   2-Dehydropantoate ⇌ 3-methyl-2-oxobutanoate + formaldehyde  (cytoplasm)
   Genes: g.25724.CDS.1053
   MetaNetX MNXR7147

2. acyl-carrier protein synthase (ACPS1), EC 2.7.8.7
   apoprotein + CoA → acyl carrier protein + H+ + adenosine 3,5-bismonophosphate(4-)  (cytoplasm)
   Genes: g.25724.CDS.1705
   MetaNetX MNXR81542

3. 2-dehydropantoate 2-reductase (DPR), EC 1.1.1.169
   2-Dehydropantoate + H+ + NADPH → NADP+ + (R)-Pantoate  (cytoplasm)
   Genes: 1229756.3.326.peg or 1229756.3.700.peg

4. Pantothenate Kinase (PNTK), EC 2.7.1.33
   ATP + (R)-Pantothenate → D-4-Phosphopantothenate + ADP + H+  (cytoplasm)
   Genes: 1229756.3.1682_7.peg
   Rhea 16376; KEGG R03018; MetaNetX MNXR103050

5. Phosphopantothenate-Cysteine Ligase (PPNCL3), EC 6.3.2.-, 6.3.2.5
   D-4-Phosphopantothenate + ATP + L-cysteine → N-((R)-4-Phosphopantothenoyl)-L-cysteine + AMP + H+ + Diphosphate  (cytoplasm)
   Genes: 1229756.3.peg.854
   Rhea 25159; KEGG R04230; MetaNetX MNXR103120

6. Phosphopantothenoylcysteine Decarboxylase (PPCDC), EC 4.1.1.36
   N-((R)-4-Phosphopantothenoyl)-L-cysteine + H+ → CO2 + Pantetheine 4-phosphate  (cytoplasm)
   Genes: 1229756.3.854.peg
   Rhea 16796; KEGG R03269; MetaNetX MNXR103098

7. Phosphopantetheine Adenylyltransferase (Ec 2.7.7.3) (PTPAT)
   ATP + H+ + Pantetheine 4-phosphate → Dephospho-CoA + Diphosphate  (cytoplasm)
   Genes: 1229756.3.1314_15.peg
   MetaNetX MNXR4514

8. Dephospho Coenzyme A Kinase (DPCOAK), EC 2.7.1.24
   ATP + Dephospho-CoA → ADP + CoA + H+  (cytoplasm)
   Genes: 1229756.3.1468_12.peg
   Rhea 18248; KEGG R00130; MetaNetX MNXR97762

9. ATP:Pantothenate 4-Phosphotransferase (r0578), EC 2.7.1.33
   ATP + pantetheine ⇌ ADP + H+ + Pantetheine 4-phosphate  (cytoplasm)
   Genes: 1229756.3.1682_7.peg
   MetaNetX MNXR5843

10. (R)-4-Phosphopantothenate:L-Cysteine Ligase Ec:6.3.2.5 (r0671)
   D-4-Phosphopantothenate + CTP + L-cysteine → N-((R)-4-Phosphopantothenoyl)-L-cysteine + CMP + H+ + Diphosphate  (cytoplasm)
   Genes: 1229756.3.854.peg
   MetaNetX MNXR4400